One subsystem of Plasmodium knowlesi strain H_GCF_000006355.2.seed (wupeng1998/PEAR), a genome-scale metabolic model of Plasmodium knowlesi strain H: 4 reactions and 1 gene.
The model file names no subsystems; reactions are grouped by the subsystem or pathway that their identifiers have in BiGG, VMH, KEGG or MetaCyc, so a group may be only a fragment of its pathway.

1. ATP:D-fructose-6-phosphate 1-phosphotransferase, EC 2.7.1.11
   ATP + D-fructose-6-phosphate => ADP + H+ + D-fructose-1,6-bisphosphate  (cytosol)

2. D-fructose-1,6-bisphosphate D-glyceraldehyde-3-phosphate-lyase (glycerone-phosphate-forming), EC 4.1.2.13
   D-fructose-1,6-bisphosphate <=> Glycerone-phosphate + Glyceraldehyde3-phosphate  (cytosol)
   Genes: XP_038969824.1

3. methanol:NAD+ oxidoreductase, EC 1.1.1.244
   NAD + Methanol => NADH + Formaldehyde + H+  (cytosol)

4. S-(hydroxymethyl)glutathione synthase, EC 4.4.1.22
   GSH + Formaldehyde <=> S-(Hydroxymethyl)glutathione  (cytosol)

Subsystem: Methane metabolism